Cardiolipin Biosynthesis CL(i-12:0/i-22:0/i-16:0/i-12:0) (SMP0054479, PW055387)

Organism: Homo sapiens
Category: Disease

Reactions and transport:
1. NADH + Dihydroxyacetone phosphate + Hydrogen Ion => NAD + Glycerol 3-phosphate; catalysed by Glycerol-3-phosphate dehydrogenase [NAD(+)], cytoplasmic (GPD1)
2. Isododecanoyl-CoA + Glycerol 3-phosphate => Coenzyme A + LPA(i-12:0/0:0); catalysed by Glycerol-3-phosphate acyltransferase 1, mitochondrial (GPAM)
3. LPA(i-12:0/0:0) + Isodocosanoyl-CoA => Coenzyme A + PA(i-12:0/i-22:0); catalysed by 1-acyl-sn-glycerol-3-phosphate acyltransferase epsilon (AGPAT5)
4. PA(i-12:0/i-22:0) + Cytidine triphosphate => CDP-DG(i-12:0/i-22:0) + Pyrophosphate; catalysed by Phosphatidate cytidylyltransferase 2 (CDS2); EC 2.7.7.41
5. CDP-DG(i-12:0/i-22:0) + Glycerol 3-phosphate => Cytidine monophosphate + PGP(i-12:0/i-22:0); catalysed by CDP-diacylglycerol--glycerol-3-phosphate 3-phosphatidyltransferase, mitochondrial (PGS1); EC 2.7.8.5
6. Water + PGP(i-12:0/i-22:0) => PG(i-12:0/i-22:0) + Phosphate; catalysed by Phosphatidylglycerophosphatase and protein-tyrosine phosphatase 1 (PTPMT1)
7. PG(i-12:0/i-22:0) + CDP-DG(i-16:0/i-12:0) => Cytidine monophosphate + CL(i-12:0/i-22:0/i-16:0/i-12:0); catalysed by Cardiolipin synthase (CRLS1)

Linked pathways:
Glycolysis via Dihydroxyacetone phosphate

Proteins:
Phosphatidate cytidylyltransferase 2 (CDS2, O95674); Cardiolipin synthase (CRLS1, Q9UJA2); CDP-diacylglycerol--glycerol-3-phosphate 3-phosphatidyltransferase, mitochondrial (PGS1, Q32NB8); Glycerol-3-phosphate acyltransferase 1, mitochondrial (GPAM, Q9HCL2); Glycerol-3-phosphate dehydrogenase [NAD(+)], cytoplasmic (GPD1, P21695); Phosphatidylglycerophosphatase and protein-tyrosine phosphatase 1 (PTPMT1, Q8WUK0); 1-acyl-sn-glycerol-3-phosphate acyltransferase epsilon (AGPAT5, Q9NUQ2)

Metabolites:
CDP-DG(i-12:0/i-22:0); CDP-DG(i-16:0/i-12:0); CL(i-12:0/i-22:0/i-16:0/i-12:0); Coenzyme A; Cytidine monophosphate; Cytidine triphosphate; Dihydroxyacetone phosphate; Glycerol 3-phosphate; Hydrogen Ion; Isodocosanoyl-CoA; Isododecanoyl-CoA; LPA(i-12:0/0:0); NAD; NADH; PA(i-12:0/i-22:0); PG(i-12:0/i-22:0); PGP(i-12:0/i-22:0); Phosphate; Pyrophosphate; Water

Description:
Cardiolipin (CL) is an important component of the inner mitochondrial membrane where it constitutes about 20% of the total lipid composition. It is essential for the optimal function of numerous enzymes that are involved in mitochondrial energy metabolism. (Wikipedia) Cardiolipin biosynthesis occurs mainly in the mitochondria, but there also exists an alternative synthesis route for CDP-diacylglycerol that takes place in the endoplasmic reticulum. This second route may supplement this pathway. All membrane-localized enzymes are coloured dark green in the image. First, dihydroxyacetone phosphate (or glycerone phosphate) from glycolysis is used by the cytosolic enzyme glycerol-3-phosphate dehydrogenase [NAD(+)] to synthesize sn-glycerol 3-phosphate. Second, the mitochondrial outer membrane enzyme glycerol-3-phosphate acyltransferase esterifies an acyl-group to the sn-1 position of sn-glycerol 3-phosphate to form 1-acyl-sn-glycerol 3-phosphate (lysophosphatidic acid or LPA). Third, the enzyme 1-acyl-sn-glycerol-3-phosphate acyltransferase converts LPA into phosphatidic acid (PA or 1,2-diacyl-sn-glycerol 3-phosphate) by esterifying an acyl-group to the sn-2 position of the glycerol backbone. PA is then transferred to the inner mitochondrial membrane to continue cardiolipin synthesis. Fourth, magnesium-dependent phosphatidate cytidylyltransferase catalyzes the conversion of PA into CDP-diacylglycerol. Fifth, CDP-diacylglycerol--glycerol-3-phosphate 3-phosphatidyltransferase synthesizes phosphatidylglycerophosphate (PGP). Sixth, phosphatidylglycerophosphatase and protein-tyrosine phosphatase dephosphorylates PGP to form phosphatidylglycerol (PG). Last, cardiolipin synthase catalyzes the synthesis of cardiolipin by transferring a phosphatidyl group from a second CDP-diacylglycerol to PG. It requires a divalent metal cation cofactor. Newly synthesized cardiolipins undergo remodeling, a process carried out by the enzyme tafazzin. A mutated tafazzin gene disrupts this post-synthetic remodeling and causes Barth syndrome (BTHS), an X-linked human disease (PMID: 16973164). BTHS patients seem to lack acyl specificity and consequently, many potential cardiolipin species can exist (PMID: 16226238).

References:
PMID 16678169, PMID 21173190, PMID 22409430, PMID 18238778, PMID 16460752, PMID 24549054, PMID 7772607, PMID 14702039, PMID 17974005